Fatty acid synthesis in an organism or community that the file does not name
Subsystem of SRR9205933.asm1 (Gibbons-Lab/2021_microbiome_course_data), a genome-scale metabolic model of an organism or community that the file does not name. It holds 4 reactions and 7 genes.
The model file names no subsystems; reactions are grouped by the subsystem or pathway that their identifiers have in BiGG, VMH, KEGG or MetaCyc, so a group may be only a fragment of its pathway.

1. Fatty acid biosynthesis (n-C14:1) (FASC141ACP)
   Dodecanoyl-ACP (n-C12:0ACP) + 2 H+ + Malonyl-[acyl-carrier protein] + NADPH -> Acyl carrier protein + CO2 + H2O + NADP+ + Cis-tetradec-7-enoyl-[acyl-carrier protein] (n-C14:1)  (cytosol)
   Genes: (k141_12_161 and k141_13_74 and k141_26_45 and k141_71_132) or (k141_12_161 and k141_13_74 and k141_26_45 and k141_62_27 and k141_71_132)

2. B-ketoacyl synthetase (octadecanoate) (KAS13), EC 2.3.1.41
   Acetyl-CoA + 23 H+ + 8 Malonyl CoA + 16 NADPH -> 8 CO2 + 9 CoA + 7 H2O + 16 NADP+ + Octadecanoate (n-C18:0)  (cytosol)
   Genes: (k141_12_161 and k141_62_27 and k141_6_123 and k141_71_132) or (k141_12_161 and k141_13_74 and k141_45_18 and k141_62_27 and k141_6_123 and k141_71_132)

3. B-ketoacyl synthetase (n-C18:1) (KAS17)
   Acetyl-CoA + 22 H+ + 8 Malonyl CoA + 15 NADPH -> 8 CO2 + 9 CoA + 7 H2O + 15 NADP+ + Octadecenoate (n-C18:1)  (cytosol)
   Genes: (k141_12_161 and k141_62_27 and k141_6_123 and k141_71_132) or (k141_12_161 and k141_13_74 and k141_45_18 and k141_62_27 and k141_6_123 and k141_71_132)

4. B-ketoacyl synthetase (n-C16:1) (KAS7)
   Acetyl-CoA + 19 H+ + 7 Malonyl CoA + 13 NADPH -> 7 CO2 + 8 CoA + 6 H2O + Hexadecenoate (n-C16:1) + 13 NADP+  (cytosol)
   Genes: (k141_12_161 and k141_62_27 and k141_6_123 and k141_71_132) or (k141_12_161 and k141_13_74 and k141_45_18 and k141_62_27 and k141_6_123 and k141_71_132)